One subsystem of Path2Models BMID000000141198, a genome-scale metabolic model of Corynebacterium aurimucosum (strain ATCC 700975 / DSM 44827 / CN-1): 24 reactions and 35 genes.
The model assigns no subsystems; reactions are grouped by the KEGG pathway of their KEGG reaction, so a group may be only a fragment of its pathway. Arrows are two-way because the pipeline did not curate directions.

- D-fructofuranose 1,6-bisphosphate(4-) <=> D-glyceraldehyde 3-phosphate + glycerone phosphate in the intracellular. D-fructose-1,6-bisphosphate D-glyceraldehyde-3-phosphate-lyase (glycerone-phosphate-forming) (EC 4.1.2.13), encoded by fbaA [cauri_2304] or MetaCyc_GMCS_1557_MONOMER. KEGG R01068, R01070.
- D-glyceraldehyde 3-phosphate + acetaldehyde <=> 2-deoxy-D-ribofuranose 5-phosphate(2-) in the intracellular. 2-deoxy-D-ribose-5-phosphate acetaldehyde-lyase (D-glyceraldehyde-3-phosphate-forming) (EC 4.1.2.4), encoded by deoC [cauri_1881] or MetaCyc_GMCS_391_MONOMER or MetaCyc_GMCS_240_MONOMER. KEGG R01066.
- H(+) + 2-deoxy-D-ribofuranose 5-phosphate(2-) + ADP <=> ATP + Deoxyribose in the intracellular. R02750 (EC 2.7.1.15), encoded by CAURI_RS03075 [cauri_0577]. KEGG R02750.
- 2-deoxy-alpha-D-ribose 1-phosphate(2-) <=> 2-deoxy-D-ribofuranose 5-phosphate(2-) in the intracellular. 2-deoxy-D-ribose 1-phosphate 1,5-phosphomutase (EC 5.4.2.7), encoded by MetaCyc_GMCS_390_MONOMER. KEGG R02749.
- sedoheptulose 7-phosphate(2-) + D-glyceraldehyde 3-phosphate <=> D-xylulose 5-phosphate(2-) + D-ribose 5-phosphate in the intracellular. Sedoheptulose-7-phosphate:D-glyceraldehyde-3-phosphate glycolaldehyde transferase (EC 2.2.1.1), encoded by tkt [cauri_1208] or MetaCyc_GMCS_261_MONOMER. KEGG R01641.
- H(+) + AMP + 5-phosphoribosyl diphosphate <=> ATP + D-ribose 5-phosphate in the intracellular. ATP:D-ribose-5-phosphate diphosphotransferase (EC 2.7.6.1), encoded by CAURI_RS04705 [cauri_0893] or MetaCyc_GMCS_997_MONOMER. KEGG R01049.
- H(+) + ADP + D-ribose 5-phosphate <=> ATP + beta-D-ribose in the intracellular. ATP:D-ribose 5-phosphotransferase (EC 2.7.1.15), encoded by CAURI_RS03075 [cauri_0577]. KEGG R01051.
- D-ribulose 5-phosphate(2-) <=> D-ribose 5-phosphate in the intracellular. D-ribose-5-phosphate aldose-ketose-isomerase (EC 5.3.1.20, 5.3.1.6), encoded by CAURI_RS10645 [cauri_2030] or MetaCyc_GMCS_2374_MONOMER. KEGG R01056.
- alpha-D-ribose 1-phosphate(2-) <=> D-ribose 5-phosphate in the intracellular. D-Ribose 1,5-phosphomutase (EC 5.4.2.2, 5.4.2.7), encoded by pgm [cauri_2123]. KEGG R01057.
- D-xylulose 5-phosphate(2-) <=> D-ribulose 5-phosphate(2-) in the intracellular. D-Ribulose-5-phosphate 3-epimerase (EC 5.1.3.1), encoded by rpe [cauri_1190] or MetaCyc_GMCS_279_MONOMER. KEGG R01529.
- CO(2) + D-ribulose 5-phosphate(2-) + NADPH <=> 6-phosphonatooxy-D-gluconate + NADP(+) in the intracellular. 6-phospho-D-gluconate:NADP+ 2-oxidoreductase (decarboxylating) (EC 1.1.1.-, 1.1.1.44), encoded by gndA [cauri_1296] or MetaCyc_GMCS_1457_MONOMER or MetaCyc_GMCS_200_MONOMER. KEGG R01528.
- H2O + 6-O-phosphono-D-glucono-1,5-lactone <=> H(+) + 6-phosphonatooxy-D-gluconate in the intracellular. 6-Phospho-D-glucono-1,5-lactone lactonohydrolase (EC 3.1.1.31), encoded by pgl [cauri_1204] or MetaCyc_GMCS_265_MONOMER. KEGG R02035.
- H(+) + 6-phosphonatooxy-D-gluconate + ADP <=> ATP + D-gluconate in the intracellular. ATP:D-Gluconate 6-phosphotransferase (EC 2.7.1.12), encoded by CAURI_RS03295 [cauri_0619] or MetaCyc_GMCS_2639_MONOMER. KEGG R01737.
- H2O + D-glucono-1,5-lactone <=> H(+) + D-gluconate in the intracellular. D-Glucono-1,5-lactone lactonohydrolase (EC 3.1.1.17), no gene assigned. KEGG R01519.
- H(+) + 6-O-phosphono-D-glucono-1,5-lactone + NADPH <=> NADP(+) + beta-D-glucose 6-phosphate(2-) in the intracellular. D-glucose-6-phosphate:NADP+ 1-oxidoreductase (EC 1.1.1.49), encoded by zwf [cauri_1206] or MetaCyc_GMCS_263_MONOMER. KEGG R00835, R02736.
- alpha-D-glucose 6-phosphate(2-) <=> beta-D-glucose 6-phosphate(2-) in the intracellular. alpha-D-Glucose 6-phosphate ketol-isomerase (EC 5.1.3.15, 5.3.1.9), encoded by pgi [cauri_0799]. KEGG R02739.
- H2O + NADP(+) + D-glyceraldehyde 3-phosphate <=> 2 H(+) + 3-phospho-D-glycerate + NADPH in the intracellular. D-glyceraldehyde 3-phosphate:NADP+ oxidoreductase (EC 1.2.1.9), encoded by MetaCyc_GMCS_269_MONOMER. KEGG R01058.
- D-xylulose 5-phosphate(2-) + D-erythrose 4-phosphate(2-) <=> D-glyceraldehyde 3-phosphate + beta-D-fructofuranose 6-phosphate(2-) in the intracellular. D-Fructose 6-phosphate:D-glyceraldehyde-3-phosphate glycolaldehyde transferase (EC 2.2.1.1), encoded by tkt [cauri_1208] or MetaCyc_GMCS_261_MONOMER. KEGG R01067, R01830.
- D-erythrose 4-phosphate(2-) + beta-D-fructofuranose 6-phosphate(2-) <=> sedoheptulose 7-phosphate(2-) + D-glyceraldehyde 3-phosphate in the intracellular. sedoheptulose-7-phosphate:D-glyceraldehyde-3-phosphate glyceronetransferase (EC 2.2.1.2), encoded by tal [cauri_1207] or MetaCyc_GMCS_262_MONOMER. KEGG R01827, R08575.
- H(+) + D-fructofuranose 1,6-bisphosphate(4-) + ADP <=> ATP + beta-D-fructofuranose 6-phosphate(2-) in the intracellular. ATP:D-fructose-6-phosphate 1-phosphotransferase (EC 2.7.1.11), encoded by CAURI_RS05825 [cauri_1116] or glpX [cauri_0938] or MetaCyc_GMCS_763_MONOMER. KEGG R00756, R04779.
- H2O + D-fructofuranose 1,6-bisphosphate(4-) <=> beta-D-fructofuranose 6-phosphate(2-) + phosphate in the intracellular. D-Fructose-1,6-bisphosphate 1-phosphohydrolase (EC 3.1.3.11), encoded by glpX [cauri_0938] or CAURI_RS05825 [cauri_1116] or MetaCyc_GMCS_1798_MONOMER. KEGG R00762, R04780.
- beta-D-fructofuranose 6-phosphate(2-) <=> alpha-D-glucose 6-phosphate(2-) in the intracellular. alpha-D-Glucose 6-phosphate ketol-isomerase (EC 5.3.1.9), encoded by pgi [cauri_0799]. KEGG R02740.
- H(+) + AMP + D-fructofuranose 1,6-bisphosphate(4-) <=> ADP + beta-D-fructofuranose 6-phosphate(2-) in the intracellular. ADP:D-fructose-6-phosphate 1-phosphotransferase (EC 2.7.1.146), encoded by glpX [cauri_0938] or CAURI_RS05825 [cauri_1116]. KEGG R05805, R09084.
- H(+) + 2-phospho-D-glycerate + ADP <=> D-glycerate + ATP in the intracellular. ATP:(R)-glycerate 2-phosphotransferase (EC 2.7.1.165, 2.7.1.31), encoded by MetaCyc_GMCS_2567_MONOMER or MetaCyc_GMCS_2056_MONOMER. KEGG R08572.

Subsystem: Pentose phosphate pathway